map00052 in an organism or community that the file does not name
Subsystem of Methanothermobacter_A_sp_ (MetabioinfomicsLab/Sanguineti_2025_code), a genome-scale metabolic model of an organism or community that the file does not name. It holds 7 reactions and 3 genes.

reaction | equation | compartment | EC | gene rule | PMID
UDP-D-galactopyranose furanomutase | UDP-galactose <=> UDP-D-galacto-1,4-furanose | cytosol | 5.4.99.9 | mca_mca_bin_63425_contig_58574_1658_2791 | -
alpha-D-Glucose 1-phosphate 1,6-phosphomutase | Glucose-1-phosphate <=> D-glucose-6-phosphate | cytosol | 5.4.2.2, 2.7.5.1 | mca_mca_bin_63425_contig_115811_32_1363 | -
D-Ribose 1,5-phosphomutase | Ribose 1-phosphate <=> ribose-5-phosphate | cytosol | 5.4.2.2, 2.7.5.1 | mca_mca_bin_63425_contig_115811_32_1363 | -
D-Galactonate hydro-lyase | D-Galactonate => H2O + 2-Dehydro-3-deoxy-D-galactonate | cytosol | 4.2.1.6 | mca_mca_bin_63425_contig_142037_5150_3588 | -
alpha-D-Hexose 1-phosphate 1,6-phosphomutase | alpha-D-Hexose 1-phosphate <=> alpha-D-Hexose 6-phosphate | cytosol | 5.4.2.2, 2.7.5.1 | mca_mca_bin_63425_contig_115811_32_1363 | -
alpha-D-glucose 1,6-phosphomutase | Glucose-1-phosphate <=> beta-D-Glucose 6-phosphate | cytosol | 5.4.2.2, 2.7.5.1 | mca_mca_bin_63425_contig_115811_32_1363 | -
D-Ribose 1,5-phosphomutase | Ribose 1-phosphate <=> alpha-D-Ribose 5-phosphate | cytosol | 5.4.2.2, 2.7.5.1 | mca_mca_bin_63425_contig_115811_32_1363 | -